Path2Models BMID000000142340: Sulfur metabolism
Organism: Chlamydia trachomatis A/5291
5 reactions and 2 genes.
The model assigns no subsystems; reactions are grouped by the KEGG pathway of their KEGG reaction, so a group may be only a fragment of its pathway. Arrows are two-way because the pipeline did not curate directions.

1. 3'-Phospho-5'-adenylyl sulfate 3'-phosphohydrolase (MNXR966_i), EC 3.1.3.7
   H2O + 3'-phosphoadenosine-5'-phosphosulfate <-> adenosine 5'-phosphosulfate + phosphate  (intracellular)
   Genes: A5291_00835

2. ATP:adenylylsulfate 3'-phosphotransferase (MNXR513_i), EC 2.7.1.25
   H(+) + 3'-phosphoadenosine-5'-phosphosulfate + ADP <-> adenosine 5'-phosphosulfate + ATP  (intracellular)
   Genes: A5291_00835

3. hydrogen-sulfide:NADP+ oxidoreductase (MNXR32737_i), EC 1.8.1.2, 1.8.2.2
   3 H2O + 3 NADP(+) + hydrogen sulfide <-> 3 H(+) + 3 NADPH + HSO(3)(-)  (intracellular)
   Genes: A5291_00467

4. Hydrogen-sulfide:ferredoxin oxidoreductase (MNXR56739_i), EC 1.8.7.1
   8 H(+) + 3 reduced ferredoxin + HSO(3)(-) <-> 3 oxidized ferredoxin + 3 H2O + hydrogen sulfide  (intracellular)
   Genes: A5291_00467

5. hydrogen-sulfide:acceptor oxidoreductase (MNXR56720_i), EC 1.8.99.1
   3 H2O + hydrogen sulfide + an oxidized electron acceptor <-> 6 H(+) + AH2 + HSO(3)(-)  (intracellular)
   Genes: A5291_00467